AGORA2 Clostridium difficile CD196: Butanoate metabolism
Organism: Clostridium difficile CD196
16 reactions and 17 genes.

1. 4-Hydroxybutanoate:NAD+ oxidoreductase (4HBNOX), EC 1.1.1.61
   4-Hydroxybutanoate + NAD+ <=> H+ + NADH + Succinic semialdehyde  (cytosol)
   Genes: 645462.11.peg.2317

2. succinate-semialdehyde dehydrogenase (NAD), reversible (SSALxr), EC 1.2.1.16, 1.2.1.24
   H2O + NAD+ + Succinic semialdehyde <=> 2 H+ + NADH + Succinate  (cytosol)

3. succinate-semialdehyde dehydrogenase (NADP), reversible (SSALyr), EC 1.2.1.16
   H2O + NADP+ + Succinic semialdehyde <=> 2 H+ + NADPH + Succinate  (cytosol)

4. acetoin dehydrogenase complex (ACTNDH), EC 2.3.1.190
   (R)-Acetoin + CoA + NAD+ <=> Acetaldehyde + Acetyl-CoA + H+ + NADH  (cytosol)
   Genes: 645462.11.peg.41 and 645462.11.peg.40 and 645462.11.peg.39 and 645462.11.peg.38

5. acetyl-CoA: 4-hydroxybutanoate CoA transferase (ACCOAT), EC 2.8.3.-
   4-Hydroxybutanoate + Acetyl-CoA <=> 4-Hydroxybutyryl-CoA + Acetate  (cytosol)
   Genes: 645462.11.peg.2318

6. 3-hydroxybutyryl-CoA dehydratase (3HBCD), EC 4.2.1.55
   4-Hydroxybutyryl-CoA <=> 3-Butenoyl-CoA + H2O  (cytosol)
   Genes: 645462.11.peg.2320

7. Vinylacetyl-CoA delta3-delta2-isomerase (3BTCOAI), EC 5.3.3.3
   3-Butenoyl-CoA <=> crotonoyl-CoA(4-)  (cytosol)
   Genes: 645462.11.peg.2320

8. acyl-CoA dehydrogenase (butanoyl-CoA) (ACOAD1i)
   crotonoyl-CoA(4-) + H+ + NADH => Butanoyl-CoA + NAD+  (cytosol)
   Genes: 645462.11.peg.797 or 645462.11.peg.400 or 645462.11.peg.980

9. butyrate---acetoacetate CoA-transferase (BCOAACT), EC 2.8.3.9
   Acetoacetate + Butanoyl-CoA <=> Acetoacetyl-CoA + Butyrate  (cytosol)
   Genes: 645462.11.peg.2673 or 645462.11.peg.2674

10. acetoacetyl-CoA reductase reversible (PHPB2i)
   Acetoacetyl-CoA + H+ + NADPH => (S)-3-hydroxybutanoyl-CoA(4-) + NADP+  (cytosol)
   Genes: 645462.11.peg.984

11. (S)-3-Hydroxybutanoyl-coa[c] 3-epimerase (3HBCOAE), EC 5.1.2.3
   (S)-3-hydroxybutanoyl-CoA(4-) <=> (R)-3-hydroxybutanoyl-CoA(4-)  (cytosol)

12. Butyrate kinase, reversible (BUTKr), EC 2.7.2.7
   ATP + Butyrate <=> ADP + Butanoyl phosphate  (cytosol)
   Genes: 645462.11.peg.2417 or 645462.11.peg.128 or 645462.11.peg.2362

13. Phosphate butyryltransferase (EC 2.3.1.19) (PBUTT)
   Butanoyl-CoA + phosphate <=> Butanoyl phosphate + CoA  (cytosol)

14. Conversion of crotonoyl-CoA to butyryl-CoA by Bcd-Etf complex (BTCOADH)
   crotonoyl-CoA(4-) + Oxidized ferredoxin + 2 H+ + 2 NADH <=> Butanoyl-CoA + Reduced ferredoxin + 2 NAD+  (cytosol)

15. Ferredoxin:NAD oxidoreductase, generating a proton motive force (FDNADOX_H), EC 1.18.1.3
   Reduced ferredoxin [cytosol] + NAD+ [cytosol] <=> Oxidized ferredoxin [cytosol] + H+ [extracellular space] + NADH [cytosol]

16. (R)-3-Hydroxybutanoate:NAD+ oxidoreductase (BDH), EC 1.1.1.30
   (R)-3-hydroxybutyrate + NAD+ <=> Acetoacetate + H+ + NADH  (cytosol)
   Genes: 645462.11.peg.2675